Caprolactam degradation - Bdellovibrio sp. NC01
KEGG pathway bdc00930
Organism: Bdellovibrio sp. NC01 (Prokaryotes > Bacteria > Bdellovibrionota > Bdellovibrio)
Derived from the reference map by orthology, which does not show that the pathway is active here.
Class: Metabolism > Xenobiotics biodegradation and metabolism

## Reactions
- epsilon-Caprolactone => 6-Hydroxyhexanoic acid. epsilon-Caprolactone + H2O <=> 6-Hydroxyhexanoic acid (R03751, EC 3.1.1.17). Catalysed by gluconolactonase: DOE51_05095.
- 5-Carboxy-2-pentenoyl-CoA => (3S)-3-Hydroxyadipyl-CoA. 5-Carboxy-2-pentenoyl-CoA + H2O <=> (3S)-3-Hydroxyadipyl-CoA (R06942, EC 4.2.1.17). Catalysed by 3-hydroxyacyl-CoA dehydrogenase / enoyl-CoA hydratase / 3-hydroxybutyryl-CoA epimerase: DOE51_08730.
- (3S)-3-Hydroxyadipyl-CoA => 3-Oxoadipyl-CoA. (3S)-3-Hydroxyadipyl-CoA + NAD+ <=> 3-Oxoadipyl-CoA + NADH + H+ (R06941, EC 1.1.1.35). Catalysed by 3-hydroxyacyl-CoA dehydrogenase / enoyl-CoA hydratase / 3-hydroxybutyryl-CoA epimerase: DOE51_08730.
